Phosphate and sulfur in an organism or community that the file does not name
Subsystem of SRR9220158.asm1 (Gibbons-Lab/2021_microbiome_course_data), a genome-scale metabolic model of an organism or community that the file does not name. It holds 8 reactions and 3 genes.
The model file names no subsystems; reactions are grouped by the subsystem or pathway that their identifiers have in BiGG, VMH, KEGG or MetaCyc, so a group may be only a fragment of its pathway.

- Ethanesulfonate + Flavin mononucleotide reduced C17H21N4O9P + O2 → Acetaldehyde + FMN C17H19N4O9P + H2O + H+ + Sulfite in the cytosol. FMN dependent monooxygenase  ethanesulfonate, encoded by k141_191_125.
- 3 H2O + Hydrogen sulfide + 3 NADP+ ⇌ 5 H+ + 3 NADPH + Sulfite in the cytosol. Sulfite reductase  NADPH2 (EC 1.8.1.2), encoded by k141_114_234 or k141_114_235.
- Butanesulfonate + Flavin mononucleotide reduced C17H21N4O9P + O2 → Butanal + FMN C17H19N4O9P + H2O + H+ + Sulfite in the cytosol. FMN dependent monooxygenase  butanesulfonate, encoded by k141_191_125.
- Flavin mononucleotide reduced C17H21N4O9P + Hexanesulfonate + O2 → FMN C17H19N4O9P + H2O + H+ + Hexanal + Sulfite in the cytosol. FMN dependent monooxygenase  hexanesulfonate, encoded by k141_191_125.
- Flavin mononucleotide reduced C17H21N4O9P + O2 + Taurine → Aminoacetaldehyde C2H5NO + FMN C17H19N4O9P + H2O + H+ + Sulfite in the cytosol. FMN dependent monooxygenase  taurine, encoded by k141_191_125.
- Flavin mononucleotide reduced C17H21N4O9P + O2 + Sulfoacetate → FMN C17H19N4O9P + Glyoxylate + H2O + H+ + Sulfite in the cytosol. FMN dependent monooxygenase  sulfoacetate, encoded by k141_191_125.
- Flavin mononucleotide reduced C17H21N4O9P + Isethionate + O2 → FMN C17H19N4O9P + Glycolaldehyde + H2O + H+ + Sulfite in the cytosol. FMN dependent monooxygenase  isethionate, encoded by k141_191_125.
- Flavin mononucleotide reduced C17H21N4O9P + Methanesulfonate + O2 → Formaldehyde + FMN C17H19N4O9P + H2O + H+ + Sulfite in the cytosol. FmnRD dependent monooxygenase  methanesulfonate, encoded by k141_191_125.

Genes: k141_191_125, k141_114_234, k141_114_235